One subsystem of BPE_RA7 (Devlin-Moyer/macaw), a genome-scale metabolic model of an organism or community that the file does not name: 3 reactions and 4 genes.

- NAD+ + Pyruvate-dehydrogenase-dihydrolipoate → NADH + H+ + Pyruvate-dehydrogenase-lipoate in the system. dihydrolipoamide dehydrogenase;lipoate acetyltransferase N6-(dihydrolipoyl)lysine:NAD+ oxidoreductase;dihydrolipoyl dehydrogenase (EC 1.8.1.4), encoded by BP1729. PMID 13767908, 13471525, 16746974, 10966480.
- H+ + pyruvate + Pyruvate-dehydrogenase-lipoate → CO2 + Pyruvate-dehydrogenase-acetylDHlipoyl in the system. pyruvate dehydrogenase (lipoamide);pyruvate:[dihydrolipoyllysine-residue acetyltransferase]-lipoyllysine 2-oxidoreductase (EC 1.2.4.1), encoded by BP0993 or BP1121.
- acetyl-CoA + Pyruvate-dehydrogenase-dihydrolipoate → coenzyme A + Pyruvate-dehydrogenase-acetylDHlipoyl in the system. dihydrolipoamide acetyltransferase;lipoate acetyltransferase;dihydrolipoyllysine-residue acetyltransferase (EC 2.3.1.12), encoded by BP0994.

Genes: BP0993, BP1121, BP1729, BP0994

Subsystem: pyruvate decarboxylation to acetyl CoA